HB (cumbof/muODE): L-isoleucine biosynthesis III
Organism: an organism or community that the file does not name
3 reactions and 1 gene.

1. L-Leucine:2-oxoglutarate aminotransferase (rxn00806_c0), EC 2.6.1.42
   2-Oxoglutarate + L-Leucine ⇌ L-Glutamate + 4MOP  (cytosol)
   Genes: DS996839_1_76

2. L-Valine:2-oxoglutarate aminotransferase (rxn00903_c0), EC 2.6.1.42
   2-Oxoglutarate + L-Valine ⇌ L-Glutamate + 3-Methyl-2-oxobutanoate  (cytosol)
   Genes: DS996839_1_76

3. L-Isoleucine:2-oxoglutarate aminotransferase (rxn01575_c0), EC 2.6.1.42
   2-Oxoglutarate + L-Isoleucine ⇌ L-Glutamate + 3MOP  (cytosol)
   Genes: DS996839_1_76